MegaModel for ASV00001 from 2 GCFs (ModelSEED/ProjectNotebooks): Alternate Carbon Metabolism
Organism: an organism or community that the file does not name
61 reactions and 105 genes.
The model file names no subsystems; reactions are grouped by the subsystem or pathway that their identifiers have in BiGG, VMH, KEGG or MetaCyc, so a group may be only a fragment of its pathway.

1. 2-Inosose dehydratase (2INSD), EC 4.2.1.44
   2-Inosose → D-2,3-Diketo 4-deoxy-epi-inositol + Water  (cytosol)
   Genes: ADH70_RS22110 or ADH70_RS13830 or ADH70_RS23840

2. Arbutin 6-phosphate glucohydrolase (AB6PGH), EC 3.2.1.86
   Arbutin 6-phosphate + Water → Hydroquinone + D-Glucose 6-phosphate  (cytosol)
   Genes: ADH70_RS19370

3. N-Acetylneuraminate lyase (ACNML), EC 4.1.3.3
   N-acetylneuraminate → N-acetyl-D-mannosamine + Pyruvate  (cytosol)
   Genes: ADH70_RS18340

4. N-Acetyl-D-Mannosamine Kinase (AMANK), EC 2.7.1.60
   N-acetyl-D-mannosamine + ATP → N-acetyl-D-mannosamine 6-phosphate(2-) + ADP + proton  (cytosol)
   Genes: ADH70_RS18325

5. N-acetylmannosamine 6-phosphate epimerase (AMANAPEr), EC 5.1.3.9
   N-acetyl-D-mannosamine 6-phosphate(2-) ⇌ N-acetyl-D-glucosamine 6-phosphate(2-)  (cytosol)
   Genes: ADH70_RS18345

6. N-Acetylglucosamine-6-Phosphate Deacetylase (AGDC), EC 3.5.1.25
   N-acetyl-D-glucosamine 6-phosphate(2-) + Water → D-Glucosamine 6-phosphate + Acetate  (cytosol)
   Genes: ADH70_RS18350

7. Glucosamine-6-Phosphate Deaminase (G6PDA), EC 3.5.99.6
   D-Glucosamine 6-phosphate + Water → D-Fructose 6-phosphate + Ammonium  (cytosol)
   Genes: ADH70_RS22945 or ADH70_RS19395

8. Mannose-6-Phosphate Isomerase (MAN6PI), EC 5.3.1.8
   D-Mannose 6-phosphate ⇌ D-Fructose 6-phosphate  (cytosol)
   Genes: ADH70_RS05910

9. adenosine hydrolase (ADNUC), EC 3.2.2.8
   Adenosine + Water → D-ribose + Adenine  (cytosol)
   Genes: ADH70_RS08245 or ADH70_RS15205 or ADH70_RS08240

10. Ribokinase (RBK), EC 2.7.1.15
   ATP + D-ribose → ADP + proton + alpha-D-Ribose 5-phosphate  (cytosol)
   Genes: ADH70_RS08250 or ADH70_RS08215 or ADH70_RS13150 or ADH70_RS14310

11. Phosphopentomutase (PPM), EC 5.4.2.-, 5.4.2.2, 5.4.2.7
   alpha-D-Ribose 1-phosphate ⇌ alpha-D-Ribose 5-phosphate  (cytosol)
   Genes: ADH70_RS08535

12. alcohol dehydrogenase (glycerol) (ALCD19), EC 1.1.1.1
   D-Glyceraldehyde + proton + Nicotinamide adenine dinucleotide - reduced ⇌ Glycerol + Nicotinamide adenine dinucleotide  (cytosol)
   Genes: ADH70_RS10235 or ADH70_RS04575 or ADH70_RS21385

13. Glycerol Kinase (GLYK), EC 2.7.1.30
   ATP + Glycerol → ADP + Glycerol 3-phosphate + proton  (cytosol)
   Genes: ADH70_RS24045 or ADH70_RS03090

14. glycerol-3-phosphate dehydrogenase (NADP) (G3PD2), EC 1.1.1.94
   Glycerol 3-phosphate + Nicotinamide adenine dinucleotide phosphate → Dihydroxyacetone phosphate + proton + Nicotinamide adenine dinucleotide phosphate - reduced  (cytosol)
   Genes: ADH70_RS03770

15. Alkaline Phosphatase (ALKP), EC 3.1.3.1
   Dihydroxyacetone phosphate + Water → glycerone + hydrogenphosphate  (cytosol)
   Genes: ADH70_RS15450

16. L-fuculose 1-phosphate aldolase (FCLPA), EC 4.1.2.17
   L-Fuculose 1-phosphate ⇌ (S)-lactaldehyde + Dihydroxyacetone phosphate  (cytosol)
   Genes: ADH70_RS12250

17. Rhamnulose-1-phosphate aldolase (RMPA), EC 4.1.2.19
   L-Rhamnulose 1-phosphate ⇌ Dihydroxyacetone phosphate + (S)-lactaldehyde  (cytosol)
   Genes: ADH70_RS13840

18. alcohol dehydrogenase (butanol) (ALCD4), EC 1.1.1.-
   butanol + Nicotinamide adenine dinucleotide ⇌ Butanal + proton + Nicotinamide adenine dinucleotide - reduced  (cytosol)
   Genes: unknown gene and (ADH70_RS10500 or ADH70_RS01690 or ADH70_RS09210)

19. Aldehyde Dehydrogenase (Acetaldehyde, NAD) (ALDD2x), EC 1.2.1.3, 1.2.1.5
   Acetaldehyde + Water + Nicotinamide adenine dinucleotide → Acetate + 2 proton + Nicotinamide adenine dinucleotide - reduced  (cytosol)
   Genes: ADH70_RS08425

20. altronate hydrolase (ALTRH), EC 4.2.1.7
   D-Altronate → 2-Dehydro-3-deoxy-D-gluconate + Water  (cytosol)
   Genes: ADH70_RS12450 or ADH70_RS10000

21. 2-dehydro-3-deoxygluconokinase (DDGLK), EC 2.7.1.178, 2.7.1.45
   2-Dehydro-3-deoxy-D-gluconate + ATP → 2-Dehydro-3-deoxy-D-gluconate 6-phosphate + ADP + proton  (cytosol)
   Genes: ADH70_RS01085 or ADH70_RS01080

22. L-arabinose isomerase (ARAI), EC 5.3.1.4
   L-arabinose ⇌ L-Ribulose  (cytosol)
   Genes: ADH70_RS14205

23. L-ribulokinase (L-ribulose) (RBK_L1), EC 2.7.1.16
   ATP + L-Ribulose → L-Ribulose 5-phosphate + ADP + proton  (cytosol)
   Genes: ADH70_RS11155 or ADH70_RS11145

24. L-ribulose-phosphate 4-epimerase (RBP4E), EC 5.1.3.4
   L-Ribulose 5-phosphate ⇌ D-xylulose 5-phosphate(2-)  (cytosol)
   Genes: ADH70_RS19235 or ADH70_RS11150

25. 6-phospho-beta-glucosidase (BGLA1), EC 3.2.1.86
   6-Phospho-beta-D-glucosyl-(1,4)-D-glucose + Water → D-Glucose 6-phosphate + D-glucose  (cytosol)
   Genes: ADH70_RS19370

26. 2-Deoxy-5-Keto-D-gluconate kinase (D5KGK), EC 2.7.1.92
   ATP + 2-deoxy-5-keto-D-gluconic acid → 6-phosphonato-5-dehydro-2-deoxy-D-gluconate(3-) + ADP + proton  (cytosol)
   Genes: ADH70_RS22030 and ADH70_RS22040

27. 2-Deoxy-5-keto-D-gluconate 6-phosphate aldolase (D5KGPA), EC 4.1.2.29
   6-phosphonato-5-dehydro-2-deoxy-D-gluconate(3-) → 3-oxopropanoate + Dihydroxyacetone phosphate  (cytosol)
   Genes: ADH70_RS22125

28. Deoxyribokinase (DRBK), EC 2.7.1.15
   2-deoxy-D-ribose + ATP → 2-deoxy-D-ribose 5-phosphate(2-) + ADP + proton  (cytosol)
   Genes: ADH70_RS14310 or ADH70_RS13150 or ADH70_RS08215 or ADH70_RS08250

29. L-fucose isomerase (FCI), EC 5.3.1.25
   L-fucose ⇌ L-fuculose  (cytosol)
   Genes: ADH70_RS12260

30. L-fuculokinase (FCLK), EC 2.7.1.51
   ATP + L-fuculose → L-Fuculose 1-phosphate + ADP + proton  (cytosol)
   Genes: ADH70_RS12255

31. beta-fructofuranosidase (FFSD), EC 3.2.1.26
   Sucrose 6-phosphate + Water → D-Fructose + D-Glucose 6-phosphate  (cytosol)
   Genes: ADH70_RS21095 or ADH70_RS01525 or ADH70_RS00330

32. Hexokinase (D-Fructose:ATP) (HEX7), EC 2.7.1.1, 2.7.1.4
   ATP + D-Fructose → ADP + D-Fructose 6-phosphate + proton  (cytosol)
   Genes: ADH70_RS21765

33. fructose-1-phosphate kinase (FRUK), EC 2.7.1.56
   ATP + D-Fructose 1-phosphate → ADP + D-Fructose 1,6-bisphosphate + proton  (cytosol)
   Genes: ADH70_RS19815 and unknown gene

34. a-galactosidase (melibiose) (GALS3), EC 3.2.1.22
   Melibiose + Water → D-Galactose + D-glucose  (cytosol)
   Genes: ADH70_RS17945 or ADH70_RS17920 or ADH70_RS19785 or ADH70_RS18110 or ADH70_RS18210 or ADH70_RS13100 or ADH70_RS05965

35. glucuronate isomerase (D-glucuronate) (GUI1), EC 5.3.1.12
   D-glucuronate ⇌ D-Fructuronate  (cytosol)
   Genes: ADH70_RS09975

36. Mannonate oxidoreductase (MANAO), EC 1.1.1.57
   D-Mannonate + Nicotinamide adenine dinucleotide ⇌ D-Fructuronate + proton + Nicotinamide adenine dinucleotide - reduced  (cytosol)
   Genes: ADH70_RS14995

37. glucuronate isomerase (D-galacturonate) (GUI2), EC 5.3.1.12
   D-Galacturonate ⇌ D-Tagaturonate  (cytosol)
   Genes: ADH70_RS09975

38. tagaturonate reductase (TAGURr), EC 1.1.1.58
   D-Altronate + Nicotinamide adenine dinucleotide ⇌ proton + Nicotinamide adenine dinucleotide - reduced + D-Tagaturonate  (cytosol)
   Genes: ADH70_RS10005 or ADH70_RS12455

39. hydroxypyruvate isomerase (HPYRI), EC 5.3.1.22
   3-hydroxypyruvate ⇌ 2-Hydroxy-3-oxopropanoate  (cytosol)
   Genes: ADH70_RS12315

40. b-galactosidase (LACZ), EC 3.2.1.23
   Lactose + Water → D-Galactose + D-glucose  (cytosol)
   Genes: ADH70_RS05815 or ADH70_RS10715 or ADH70_RS22415 or ADH70_RS15155 or ADH70_RS19310 or ADH70_RS07210 or ADH70_RS21555 or ADH70_RS16265 or ADH70_RS16055 or ADH70_RS08555 or ADH70_RS21070 or ADH70_RS19405 or ADH70_RS23950 or ADH70_RS23945

41. D-mannonate hydrolyase (MNNH), EC 4.2.1.8
   D-Mannonate → 2-Dehydro-3-deoxy-D-gluconate + Water  (cytosol)
   Genes: ADH70_RS14990

42. 2-Oxobutanoate formate lyase (OBTFL), EC 2.3.1.54
   2-Oxobutanoate + Coenzyme A → Formate + Propanoyl-CoA  (cytosol)
   Genes: ADH70_RS07525 or ADH70_RS04685 or ADH70_RS07485

43. Phosphofructokinase (PFK_2), EC 2.7.1.11
   D-Tagatose 6-phosphate + ATP → D-Tagatose 1,6-biphosphate + ADP + proton  (cytosol)
   Genes: (unknown gene and ADH70_RS19815) or ADH70_RS17740 or ADH70_RS15435 or ADH70_RS01550 or ADH70_RS08595

44. Phosphoglycolate Phosphatase (PGLYCP), EC 3.1.3.18
   2-phosphonatoglycolate(3-) + Water → glycolate + hydrogenphosphate  (cytosol)
   Genes: ADH70_RS02995 or ADH70_RS08440

45. Propionate kinase (PPAKr), EC 2.7.2.1
   Propanoyl phosphate + ADP ⇌ Propionate + ATP  (cytosol)
   Genes: ADH70_RS03415

46. L-rhamnose isomerase (RMI), EC 5.3.1.14
   L-Rhamnose ⇌ L-Rhamnulose  (cytosol)
   Genes: ADH70_RS13845

47. rhamnulokinase (RMK), EC 2.7.1.5
   ATP + L-Rhamnulose → L-Rhamnulose 1-phosphate + ADP + proton  (cytosol)
   Genes: ADH70_RS13850

48. sucrose hydrolyzing enzyme (SUCR), EC 3.2.1.26
   Water + Sucrose → D-Fructose + D-glucose  (cytosol)
   Genes: ADH70_RS15350 or ADH70_RS18175

49. L(+)-tartrate dehydratase (TARTD), EC 4.2.1.32
   L-tartrate → Water + Oxaloacetate  (cytosol)
   Genes: ADH70_RS15225 or ADH70_RS08720 or ADH70_RS15230 or ADH70_RS08725

50. UDPglucose 4-Epimerase (UDPG4E), EC 5.1.3.2
   UDPglucose ⇌ UDP-D-galactose(2-)  (cytosol)
   Genes: ADH70_RS00205 or ADH70_RS20830 or ADH70_RS23305

51. Xylulokinase (XYLK), EC 2.7.1.17
   D-xylulose + ATP → ADP + proton + D-xylulose 5-phosphate(2-)  (cytosol)
   Genes: ADH70_RS21485 or ADH70_RS17850 or ADH70_RS12920

52. Amylomaltase (maltotriose) (AMALT1), EC 2.4.1.25
   Maltose + maltotriose → D-glucose + Maltotetraose  (cytosol)
   Genes: ADH70_RS00410 or ADH70_RS09520

53. Amylomaltase (maltotetraose) (AMALT2), EC 2.4.1.25
   Maltose + Maltotetraose → maltopentaose + D-glucose  (cytosol)
   Genes: ADH70_RS00410 or ADH70_RS09520

54. Amylomaltase (maltopentaose) (AMALT3), EC 2.4.1.25
   Maltose + maltopentaose → Maltohexaose + D-glucose  (cytosol)
   Genes: ADH70_RS09520 or ADH70_RS00410

55. Amylomaltase (maltohexaose) (AMALT4), EC 2.4.1.25
   Maltose + Maltohexaose → maltoheptaose + D-glucose  (cytosol)
   Genes: ADH70_RS09520 or ADH70_RS00410

56. Maltodextrin glucosidase (maltoheptaose) (MLTG5), EC 3.2.1.1
   Water + maltoheptaose → D-glucose + Maltohexaose  (cytosol)
   Genes: ADH70_RS18175 or ADH70_RS15350

57. Maltodextrin glucosidase (maltohexaose) (MLTG4), EC 3.2.1.1
   Water + Maltohexaose → D-glucose + maltopentaose  (cytosol)
   Genes: ADH70_RS18175 or ADH70_RS15350

58. Maltodextrin glucosidase (maltopentaose) (MLTG3), EC 3.2.1.1
   Water + maltopentaose → D-glucose + Maltotetraose  (cytosol)
   Genes: ADH70_RS15350 or ADH70_RS18175

59. Maltodextrin glucosidase (maltotetraose) (MLTG2), EC 3.2.1.1
   Water + Maltotetraose → D-glucose + maltotriose  (cytosol)
   Genes: ADH70_RS18175 or ADH70_RS15350

60. Maltodextrin Glucosidase (Maltotriose) (MLTG1), EC 3.2.1.20
   Water + maltotriose → D-glucose + Maltose  (cytosol)
   Genes: ADH70_RS18175 or ADH70_RS15350

61. maltose O-acetyltransferase (MALTATr), EC 2.3.1.79
   Acetyl-CoA + Maltose ⇌ Acetyl-maltose + Coenzyme A  (cytosol)
   Genes: ADH70_RS00105